ec042 (PaulineGHG/aucomana): nitrate reduction X (dissimilatory, periplasmic)
Organism: an organism or community that the file does not name
3 reactions and 21 genes.

reaction | equation | compartment | EC | gene rule | PMID
cytochrome c-type protein | nitrate + 2 a reduced [NapC protein] + 2 H+ -> H2O + 2 an oxidized [NapC protein] + nitrite | extracellular | - | (EC042_1596) or (EC042_1597) or (EC042_2443) or (EC042_1595) or (EC042_1283) or (EC042_2444) or (EC042_1282) or (EC042_1594) or (EC042_1285) or (EC042_2447) or (EC042_1284) or (EC042_2445) or (EC042_2446) or (EC042_2040) or (EC042_2448) or (EC042_1072) or (EC042_4442) | -
ferredoxin-type protein NapH | an ubiquinol [cytosol] + 2 an oxidized [NapC protein] [extracellular] -> a ubiquinone [cytosol] + 2 H+ [extracellular] + 2 a reduced [NapC protein] [extracellular] | several | - | (EC042_2446) or (EC042_2445) | -
sn-glycerol 3-phosphate:ubiquinone oxidoreductase | a ubiquinone + sn-glycerol 3-phosphate -> an ubiquinol + glycerone phosphate | cytosol | - | (EC042_2486) or (EC042_2485) or (EC042_2484) or (EC042_3686) | -